filtered-Reactions.tbl (DriesClose/Validation-PaRMMoSaHN): Escherichia coli serotype O:1B/Salmonella enterica serotype O:42 O antigen biosynthesis
Organism: an organism or community that the file does not name
4 reactions and 2 genes.

- H2O + UDP-N-acetylglucosamine → UDP + N-Acetyl-D-mannosamine in the cytosol. UDP-N-acetyl-D-glucosamine 2-epimerase (EC 5.1.3.14), encoded by MAHDIM_07225. KEGG R00414; MetaNetX MNXR105025.
- UDP-N-acetylglucosamine ⇌ UDP-N-acetyl-D-mannosamine in the cytosol. UDP-N-acetyl-D-glucosamine 2-epimerase (EC 5.1.3.14), encoded by MAHDIM_07225. MetaNetX MNXR105024.
- H2O + UDP-N-acetyl-D-mannosamine → UDP + N-Acetyl-D-mannosamine in the cytosol. N-acetyl-D-mannosamine N-acetylmannosaminohydrolase (EC 5.1.3.14), encoded by MAHDIM_07225. MetaNetX MNXR107680.
- UDP-N-acetylglucosamine + Undecaprenylphosphate ⇌ UMP + Undecaprenyl diphospho N-acetyl-glucosamine in the cytosol. UDP-N-acetyl-D-glucosamine:undecaprenyl-phosphate N-acetyl-D-glucosamine phosphotransferase (EC 2.7.8.33), encoded by MAHDIM_10180.